# Microbial metabolism in diverse environments - Actinobacillus genomosp. 1 (part 1 of 2)
KEGG pathway agp01120
Organism: Actinobacillus genomosp. 1 (Prokaryotes > Bacteria > other Gammaproteobacteria > Actinobacillus)
Derived from the reference map by orthology, which does not show that the pathway is active here.
Class: Pathway map

[Pentose phosphate pathway (Pentose phosphate cycle) (module M00004, complete in this genome)]
1. beta-D-Glucose 6-phosphate <=> D-Glucono-1,5-lactone 6-phosphate. beta-D-Glucose 6-phosphate + NADP+ <=> D-Glucono-1,5-lactone 6-phosphate + NADPH + H+ (R02736, EC 1.1.1.363, 1.1.1.49). Catalysed by glucose-6-phosphate 1-dehydrogenase: zwf (NYR63_06935). Alternatively: beta-D-Glucose 6-phosphate + NAD+ <=> D-Glucono-1,5-lactone 6-phosphate + NADH + H+ (R10907, EC 1.1.1.363). Catalysed by glucose-6-phosphate 1-dehydrogenase: zwf.
2. D-Glucono-1,5-lactone 6-phosphate <=> 6-Phospho-D-gluconate. D-Glucono-1,5-lactone 6-phosphate + H2O <=> 6-Phospho-D-gluconate (R02035, EC 3.1.1.31). Catalysed by 6-phosphogluconolactonase: pgl (NYR63_06930).
3. 6-Phospho-D-gluconate <=> D-Ribulose 5-phosphate. 6-Phospho-D-gluconate + NADP+ <=> D-Ribulose 5-phosphate + CO2 + NADPH + H+ (R01528, EC 1.1.1.44). Catalysed by 6-phosphogluconate dehydrogenase: gnd (NYR63_06910). Alternatively: 6-Phospho-D-gluconate + NAD+ <=> D-Ribulose 5-phosphate + CO2 + NADH + H+ (R10221, EC 1.1.1.343). Catalysed by 6-phosphogluconate dehydrogenase: gnd.
4. D-Ribulose 5-phosphate <=> D-Xylulose 5-phosphate (R01529, EC 5.1.3.1). Catalysed by ribulose-phosphate 3-epimerase: rpe (NYR63_09980).
5. From the product of step 3: D-Ribulose 5-phosphate <=> D-Ribose 5-phosphate. D-Ribose 5-phosphate <=> D-Ribulose 5-phosphate (R01056, EC 5.3.1.6). Catalysed by ribose 5-phosphate isomerase A: rpiA (NYR63_07685).
6. D-Ribose 5-phosphate + D-Xylulose 5-phosphate <=> Sedoheptulose 7-phosphate + D-Glyceraldehyde 3-phosphate. Sedoheptulose 7-phosphate + D-Glyceraldehyde 3-phosphate <=> D-Ribose 5-phosphate + D-Xylulose 5-phosphate (R01641, EC 2.2.1.1). Catalysed by transketolase: tkt (NYR63_05200).
7. Sedoheptulose 7-phosphate + D-Glyceraldehyde 3-phosphate <=> D-Erythrose 4-phosphate + D-Fructose 6-phosphate (R08575, EC 2.2.1.2). Catalysed by transaldolase: tal (NYR63_00310).
8. D-Erythrose 4-phosphate + D-Xylulose 5-phosphate <=> D-Fructose 6-phosphate + D-Glyceraldehyde 3-phosphate. D-Fructose 6-phosphate + D-Glyceraldehyde 3-phosphate <=> D-Erythrose 4-phosphate + D-Xylulose 5-phosphate (R01067, EC 2.2.1.1). Catalysed by transketolase: tkt.
9. D-Fructose 6-phosphate <=> alpha-D-Glucose 6-phosphate. alpha-D-Glucose 6-phosphate <=> D-Fructose 6-phosphate (R13199, EC 5.3.1.9). Catalysed by glucose-6-phosphate isomerase: pgi (NYR63_05900).
10. alpha-D-Glucose 6-phosphate <=> beta-D-Glucose 6-phosphate (R02739, EC 5.1.3.15, 5.3.1.9). Catalysed by glucose-6-phosphate 1-epimerase: NYR63_10615; glucose-6-phosphate isomerase: pgi.

[Ascorbate degradation, ascorbate => D-xylulose-5P (module M00550, complete in this genome)]
1. Ascorbate <=> L-Ascorbate 6-phosphate. Protein N(pi)-phospho-L-histidine + Ascorbate <=> Protein histidine + L-Ascorbate 6-phosphate (R07671, EC 2.7.1.194). Catalysed by ascorbate PTS system EIIA or EIIAB component: NYR63_09180; ascorbate PTS system EIIB component: NYR63_09185, NYR63_09245; ascorbate PTS system EIIC component: NYR63_09240.
2. L-Ascorbate 6-phosphate <=> 3-Dehydro-L-gulonate 6-phosphate. L-Ascorbate 6-phosphate + H2O <=> 3-Dehydro-L-gulonate 6-phosphate (R07677, EC 3.1.1.-). Catalysed by L-ascorbate 6-phosphate lactonase: ulaG (NYR63_09190).
3. 3-Dehydro-L-gulonate 6-phosphate <=> L-Xylulose 5-phosphate. 3-Dehydro-L-gulonate 6-phosphate + H+ <=> L-Xylulose 5-phosphate + CO2 (R07125, EC 4.1.1.85). Catalysed by 3-dehydro-L-gulonate-6-phosphate decarboxylase: NYR63_09175.
4. L-Xylulose 5-phosphate <=> L-Ribulose 5-phosphate. L-Ribulose 5-phosphate <=> L-Xylulose 5-phosphate (R03244, EC 5.1.3.22). Catalysed by L-ribulose-5-phosphate 3-epimerase: NYR63_09200.
5. L-Ribulose 5-phosphate <=> D-Xylulose 5-phosphate (R05850, EC 5.1.3.4). Catalysed by L-ribulose-5-phosphate 4-epimerase: NYR63_09205.

[Phosphate acetyltransferase-acetate kinase pathway, acetyl-CoA => acetate (module M00579, complete in this genome)]
1. Acetyl-CoA <=> Acetyl phosphate. Acetyl-CoA + Orthophosphate <=> CoA + Acetyl phosphate (R00230, EC 2.3.1.8). Catalysed by phosphate acetyltransferase: pta (NYR63_03315).
2. Acetyl phosphate <=> Acetate. ATP + Acetate <=> ADP + Acetyl phosphate (R00315, EC 2.7.2.1). Catalysed by acetate kinase: NYR63_03320.

[CAM (Crassulacean acid metabolism), dark (module M00168, complete in this genome)]
1. Phosphoenolpyruvate + CO2 <=> Oxaloacetate. Orthophosphate + Oxaloacetate <=> H2O + Phosphoenolpyruvate + CO2 (R00345, EC 4.1.1.31). Catalysed by phosphoenolpyruvate carboxylase: ppc (NYR63_01870).
2. Oxaloacetate <=> (S)-Malate. (S)-Malate + NAD+ <=> Oxaloacetate + NADH + H+ (R00342, EC 1.1.1.37). Catalysed by malate dehydrogenase: mdh (NYR63_06855).

[Reductive pentose phosphate cycle (Calvin cycle) (module M00165, partly present)]
1. CO2 + D-Ribulose 1,5-bisphosphate <=> 3-Phospho-D-glycerate. Reaction R00024. No gene is listed for this step.
2. 3-Phospho-D-glycerate <=> 3-Phospho-D-glyceroyl phosphate. ATP + 3-Phospho-D-glycerate <=> ADP + 3-Phospho-D-glyceroyl phosphate (R01512, EC 2.7.2.3). Catalysed by phosphoglycerate kinase: NYR63_06585.
3. 3-Phospho-D-glyceroyl phosphate <=> D-Glyceraldehyde 3-phosphate. D-Glyceraldehyde 3-phosphate + Orthophosphate + NAD+ <=> 3-Phospho-D-glyceroyl phosphate + NADH + H+ (R01061, EC 1.2.1.12). Catalysed by glyceraldehyde 3-phosphate dehydrogenase (phosphorylating): gap (NYR63_02425).
4. D-Glyceraldehyde 3-phosphate <=> Glycerone phosphate (R01015, EC 5.3.1.1). Catalysed by triosephosphate isomerase (TIM): tpiA (NYR63_10645).
5. D-Glyceraldehyde 3-phosphate + Glycerone phosphate <=> D-Fructose 1,6-bisphosphate. D-Fructose 1,6-bisphosphate <=> Glycerone phosphate + D-Glyceraldehyde 3-phosphate (R01068, EC 4.1.2.13). Catalysed by fructose-bisphosphate aldolase, class II: fbaA (NYR63_06580).
6. D-Fructose 1,6-bisphosphate <=> D-Fructose 6-phosphate. D-Fructose 1,6-bisphosphate + H2O <=> D-Fructose 6-phosphate + Orthophosphate (R00762, EC 3.1.3.11). Catalysed by fructose-1,6-bisphosphatase II: glpX (NYR63_03235); fructose-1,6-bisphosphatase I: fbp (NYR63_07535).
7. D-Fructose 6-phosphate + D-Glyceraldehyde 3-phosphate <=> D-Erythrose 4-phosphate + D-Xylulose 5-phosphate. Reaction R01067 (tkt), as in step 8 of module M00004.
8. D-Erythrose 4-phosphate + Glycerone phosphate <=> Sedoheptulose 1,7-bisphosphate. Sedoheptulose 1,7-bisphosphate <=> Glycerone phosphate + D-Erythrose 4-phosphate (R01829, EC 4.1.2.13). Catalysed by fructose-bisphosphate aldolase, class II: fbaA.
9. From the product of step 7: D-Erythrose 4-phosphate + D-Fructose 6-phosphate <=> Sedoheptulose 7-phosphate + D-Glyceraldehyde 3-phosphate. Reaction R08575 (tal), as in step 7 of module M00004.
10. From the product of step 8: Sedoheptulose 1,7-bisphosphate <=> Sedoheptulose 7-phosphate. Reaction R01845. No gene is listed for this step.
11. Sedoheptulose 7-phosphate + D-Glyceraldehyde 3-phosphate <=> D-Ribose 5-phosphate + D-Xylulose 5-phosphate. Reaction R01641 (tkt), as in step 6 of module M00004.
12. D-Ribose 5-phosphate <=> D-Ribulose 5-phosphate. Reaction R01056 (rpiA), as in step 5 of module M00004.
13. From the product of step 11: D-Xylulose 5-phosphate <=> D-Ribulose 5-phosphate. Reaction R01529 (rpe), as in step 4 of module M00004.
14. D-Ribulose 5-phosphate <=> D-Ribulose 1,5-bisphosphate. Reaction R01523. No gene is listed for this step.

[Formaldehyde assimilation, serine pathway (module M00346, partly present)]
1. Glycine <=> L-Serine. 5,10-Methylenetetrahydrofolate + Glycine + H2O <=> Tetrahydrofolate + L-Serine (R00945, EC 2.1.2.1). Catalysed by glycine hydroxymethyltransferase: NYR63_05490.
2. L-Serine <=> Hydroxypyruvate. Reaction R00588. No gene is listed for this step.
3. Hydroxypyruvate <=> D-Glycerate. D-Glycerate + NAD+ <=> Hydroxypyruvate + NADH + H+ (R01388, EC 1.1.1.29). Catalysed by glycerate dehydrogenase: NYR63_11210.
4. D-Glycerate <=> 2-Phospho-D-glycerate. D-Glycerate + ATP <=> 2-Phospho-D-glycerate + ADP (R08572, EC 2.7.1.165). Catalysed by glycerate 2-kinase: NYR63_00735.
5. 2-Phospho-D-glycerate <=> Phosphoenolpyruvate. 2-Phospho-D-glycerate <=> Phosphoenolpyruvate + H2O (R00658, EC 4.2.1.11). Catalysed by enolase 1/2/3: eno (NYR63_05785).
6. Phosphoenolpyruvate <=> Oxaloacetate. Reaction R00345 (ppc), as in step 1 of module M00168.
7. Oxaloacetate <=> (S)-Malate. Reaction R00342 (mdh), as in step 2 of module M00168.
8. (S)-Malate <=> L-Malyl-CoA. Reaction R01256. No gene is listed for this step.
9. L-Malyl-CoA <=> Glyoxylate. Reaction R00473. No gene is listed for this step.
10. Glyoxylate <=> Glycine. Reaction R00588. No gene is listed for this step.

[Semi-phosphorylative Entner-Doudoroff pathway, gluconate => glycerate-3P (module M00308, partly present)]
1. D-Gluconic acid <=> 2-Dehydro-3-deoxy-D-gluconate. Reaction R01538. No gene is listed for this step.
2. 2-Dehydro-3-deoxy-D-gluconate <=> 2-Dehydro-3-deoxy-6-phospho-D-gluconate. ATP + 2-Dehydro-3-deoxy-D-gluconate <=> ADP + 2-Dehydro-3-deoxy-6-phospho-D-gluconate (R01541, EC 2.7.1.45). Catalysed by 2-dehydro-3-deoxygluconokinase: NYR63_01295.
3. 2-Dehydro-3-deoxy-6-phospho-D-gluconate <=> D-Glyceraldehyde 3-phosphate + Pyruvate (R05605, EC 4.1.2.14). Catalysed by 2-dehydro-3-deoxyphosphogluconate aldolase / (4S)-4-hydroxy-2-oxoglutarate aldolase: NYR63_01300.
4. D-Glyceraldehyde 3-phosphate <=> 3-Phospho-D-glyceroyl phosphate. Reaction R01061 (gap), as in step 3 of module M00165.
5. 3-Phospho-D-glyceroyl phosphate <=> 3-Phospho-D-glycerate. Reaction R01512 (NYR63_06585), as in step 2 of module M00165.

[Ectoine biosynthesis, aspartate => ectoine (module M00033, partly present)]
1. L-Aspartate <=> 4-Phospho-L-aspartate. ATP + L-Aspartate <=> ADP + 4-Phospho-L-aspartate (R00480, EC 2.7.2.4). Catalysed by aspartate kinase: lysC (NYR63_03630); bifunctional aspartokinase / homoserine dehydrogenase 1: thrA (NYR63_01370).
2. 4-Phospho-L-aspartate <=> L-Aspartate 4-semialdehyde. L-Aspartate 4-semialdehyde + Orthophosphate + NADP+ <=> 4-Phospho-L-aspartate + NADPH + H+ (R02291, EC 1.2.1.11). Catalysed by aspartate-semialdehyde dehydrogenase: asd (NYR63_00025).
3. L-Aspartate 4-semialdehyde <=> L-2,4-Diaminobutanoate. L-Glutamate + L-Aspartate 4-semialdehyde <=> 2-Oxoglutarate + L-2,4-Diaminobutanoate (R06977, EC 2.6.1.76). Catalysed by diaminobutyrate-2-oxoglutarate transaminase: NYR63_10865.
4. L-2,4-Diaminobutanoate <=> N(gamma)-Acetyldiaminobutyrate. Reaction R06978. No gene is listed for this step.
5. N(gamma)-Acetyldiaminobutyrate <=> Ectoine. Reaction R06979. No gene is listed for this step.

[Assimilatory sulfate reduction, sulfate => H2S (module M00176, partly present)]
1. Sulfate <=> Adenylyl sulfate. ATP + Sulfate <=> Diphosphate + Adenylyl sulfate (R00529, EC 2.7.7.4). Catalysed by sulfate adenylyltransferase subunit 1: NYR63_10225; sulfate adenylyltransferase subunit 2: cysD (NYR63_10230).
2. Adenylyl sulfate <=> 3'-Phosphoadenylyl sulfate. Reaction R00509. No gene is listed for this step.
3. 3'-Phosphoadenylyl sulfate <=> Sulfite. Thioredoxin + 3'-Phosphoadenylyl sulfate <=> Thioredoxin disulfide + Sulfite + Adenosine 3',5'-bisphosphate (R02021, EC 1.8.4.8). Catalysed by phosphoadenosine phosphosulfate reductase: NYR63_10235.
4. Sulfite <=> Hydrogen sulfide. Hydrogen sulfide + 3 NADP+ + 3 H2O <=> Sulfite + 3 NADPH + 3 H+ (R00858, EC 1.8.1.2). Catalysed by sulfite reductase (NADPH) flavoprotein alpha-component: NYR63_10220; sulfite reductase (NADPH) hemoprotein beta-component: cysI (NYR63_10215).

[Denitrification, nitrate => nitrogen (module M00529, partly present)]
1. Nitrate <=> Nitrite. Nitrite + Acceptor + H2O <=> Nitrate + Reduced acceptor (R00798, EC 1.7.99.-). Catalysed by nitrate reductase (cytochrome): napA (NYR63_07990); nitrate reductase (cytochrome), electron transfer subunit: NYR63_07975.
- Alternative to step 1: Nitrate => Nitrite. 2 Ferrocytochrome + Nitrate <=> 2 Ferricytochrome + Nitrite + H2O (R03071, EC 1.9.6.1). Catalysed by nitrate reductase (cytochrome): napA.
2. Nitrite <=> Nitric oxide. Nitric oxide + H2O + Ferricytochrome c <=> Nitrite + Ferrocytochrome c + H+ (R00783, EC 1.7.2.1). Catalysed by nitrite reductase (NO-forming): nirK (NYR63_11190). Alternatively: Nitric oxide + H2O + Oxidized azurin <=> Nitrite + Reduced azurin + H+ (R00785, EC 1.7.2.1). Catalysed by nitrite reductase (NO-forming): nirK.
3. Nitric oxide <=> Nitrous oxide. Reaction R00294. No gene is listed for this step.
4. Nitrous oxide <=> Nitrogen. Reaction R02804. No gene is listed for this step.

[Further reactions]
- Acetyl-CoA <=> Malonyl-CoA. ATP + Acetyl-CoA + HCO3- <=> ADP + Orthophosphate + Malonyl-CoA (R00742, EC 6.4.1.2). Catalysed by acetyl-CoA carboxylase, biotin carboxylase subunit: accC (NYR63_10360); acetyl-CoA carboxylase carboxyl transferase subunit alpha: accA (NYR63_08075); acetyl-CoA carboxylase carboxyl transferase subunit beta: accD (NYR63_03265); acetyl-CoA carboxylase biotin carboxyl carrier protein: accB (NYR63_10355).
- 3-Hydroxypropionyl-CoA <=> Propenoyl-CoA. 3-Hydroxypropionyl-CoA <=> Propenoyl-CoA + H2O (R03045, EC 4.2.1.17). Catalysed by 3-hydroxyacyl-CoA dehydrogenase / enoyl-CoA hydratase / 3-hydroxybutyryl-CoA epimerase: NYR63_04815.
- Succinate <=> Fumarate. Quinone + Succinate <=> Hydroquinone + Fumarate (R02164, EC 1.3.5.1). Catalysed by succinate dehydrogenase flavoprotein subunit: frdA (NYR63_08200); succinate dehydrogenase iron-sulfur subunit: NYR63_08195; succinate dehydrogenase subunit C: frdC (NYR63_08190); succinate dehydrogenase subunit D: frdD (NYR63_08185).
- Fumarate <=> (S)-Malate. (S)-Malate <=> Fumarate + H2O (R01082, EC 4.2.1.2). Catalysed by fumarate hydratase, class II: fumC (NYR63_09655).
- Crotonoyl-CoA <=> (S)-3-Hydroxybutanoyl-CoA. (S)-3-Hydroxybutanoyl-CoA <=> Crotonoyl-CoA + H2O (R03026, EC 4.2.1.17). Catalysed by 3-hydroxyacyl-CoA dehydrogenase / enoyl-CoA hydratase / 3-hydroxybutyryl-CoA epimerase: NYR63_04815.
- (S)-3-Hydroxybutanoyl-CoA <=> Acetoacetyl-CoA. (S)-3-Hydroxybutanoyl-CoA + NAD+ <=> Acetoacetyl-CoA + NADH + H+ (R01975, EC 1.1.1.35). Catalysed by 3-hydroxyacyl-CoA dehydrogenase / enoyl-CoA hydratase / 3-hydroxybutyryl-CoA epimerase: NYR63_04815.
- Acetoacetyl-CoA <=> Acetyl-CoA. 2 Acetyl-CoA <=> CoA + Acetoacetyl-CoA (R00238, EC 2.3.1.16). Catalysed by acetyl-CoA acyltransferase: NYR63_04810.
- 2-Hydroxymuconate <=> gamma-Oxalocrotonate (R03966, EC 5.3.2.6). Catalysed by 4-oxalocrotonate tautomerase: pptA (NYR63_06285).
- Acetaldehyde <=> Acetyl-CoA. Acetaldehyde + CoA + NAD+ <=> Acetyl-CoA + NADH + H+ (R00228, EC 1.2.1.10). Catalysed by acetaldehyde dehydrogenase / alcohol dehydrogenase: adhE (NYR63_05310).
- 2-Hydroxy-5-methyl-cis,cis-muconate <=> 2-Oxo-5-methyl-cis-muconate (R05389, EC 5.3.2.6). Catalysed by 4-oxalocrotonate tautomerase: pptA.
- Succinate <=> Succinyl-CoA. ATP + Succinate + CoA <=> ADP + Orthophosphate + Succinyl-CoA (R00405, EC 6.2.1.5). Catalysed by succinyl-CoA synthetase alpha subunit: sucD (NYR63_02505); succinyl-CoA synthetase beta subunit: sucC (NYR63_02510).
- 2-Oxoglutarate <=> L-Glutamate. L-Glutamate + NADP+ + H2O <=> 2-Oxoglutarate + Ammonia + NADPH + H+ (R00248, EC 1.4.1.4). Catalysed by glutamate dehydrogenase (NADP+): gdhA (NYR63_02310).
- 5-Carboxy-2-pentenoyl-CoA <=> (3S)-3-Hydroxyadipyl-CoA. 5-Carboxy-2-pentenoyl-CoA + H2O <=> (3S)-3-Hydroxyadipyl-CoA (R06942, EC 4.2.1.17). Catalysed by 3-hydroxyacyl-CoA dehydrogenase / enoyl-CoA hydratase / 3-hydroxybutyryl-CoA epimerase: NYR63_04815.
- (3S)-3-Hydroxyadipyl-CoA <=> 3-Oxoadipyl-CoA. (3S)-3-Hydroxyadipyl-CoA + NAD+ <=> 3-Oxoadipyl-CoA + NADH + H+ (R06941, EC 1.1.1.35). Catalysed by 3-hydroxyacyl-CoA dehydrogenase / enoyl-CoA hydratase / 3-hydroxybutyryl-CoA epimerase: NYR63_04815.
- 3-Oxoadipyl-CoA <=> Succinyl-CoA. Succinyl-CoA + Acetyl-CoA <=> CoA + 3-Oxoadipyl-CoA (R00829, EC 2.3.1.16). Catalysed by acetyl-CoA acyltransferase: NYR63_04810.
- Formate + Tetrahydrofolate <=> 10-Formyltetrahydrofolate. Tetrahydrofolate + Formate + ATP <=> ADP + Orthophosphate + 10-Formyltetrahydrofolate (R00943, EC 6.3.4.3). Catalysed by formate--tetrahydrofolate ligase: NYR63_02575.
- 10-Formyltetrahydrofolate <=> 5,10-Methenyltetrahydrofolate. 5,10-Methenyltetrahydrofolate + H2O <=> 10-Formyltetrahydrofolate + H+ (R01655, EC 3.5.4.9). Catalysed by methylenetetrahydrofolate dehydrogenase (NADP+) / methenyltetrahydrofolate cyclohydrolase: folD (NYR63_04865).
- 5,10-Methenyltetrahydrofolate <=> 5,10-Methylenetetrahydrofolate. 5,10-Methylenetetrahydrofolate + NADP+ <=> 5,10-Methenyltetrahydrofolate + NADPH (R01220, EC 1.5.1.5). Catalysed by methylenetetrahydrofolate dehydrogenase (NADP+) / methenyltetrahydrofolate cyclohydrolase: folD.
- 5,10-Methylenetetrahydrofolate <=> 5-Methyltetrahydrofolate. 5-Methyltetrahydrofolate + NAD+ <=> 5,10-Methylenetetrahydrofolate + NADH + H+ (R07168, EC 1.5.1.54). Catalysed by methylenetetrahydrofolate reductase (NADH): metF (NYR63_04645).
- (2R)-3-Sulfolactate <=> 3-Sulfopyruvate. (2R)-3-Sulfolactate + NAD+ <=> 3-Sulfopyruvate + NADH + H+ (R07136, EC 1.1.1.37). Catalysed by malate dehydrogenase: mdh.
- D-Galacturonate <=> D-Tagaturonate (R01983, EC 5.3.1.12). Catalysed by glucuronate isomerase: uxaC (NYR63_01290).
- D-Fructose 6-phosphate <=> D-Fructose 1,6-bisphosphate. ATP + D-Fructose 6-phosphate <=> ADP + D-Fructose 1,6-bisphosphate (R00756, EC 2.7.1.11). Catalysed by 6-phosphofructokinase 1: pfkA (NYR63_05835).
- Oxaloacetate <=> Phosphoenolpyruvate. ATP + Oxaloacetate <=> ADP + Phosphoenolpyruvate + CO2 (R00341, EC 4.1.1.49). Catalysed by phosphoenolpyruvate carboxykinase (ATP): pckA (NYR63_04310).
- (S)-Malate <=> Pyruvate + CO2. (S)-Malate + NADP+ <=> Pyruvate + CO2 + NADPH + H+ (R00216, EC 1.1.1.40). Catalysed by malate dehydrogenase (oxaloacetate-decarboxylating)(NADP+): NYR63_02715.
- Nitrite <=> Ammonia. Ammonia + 2 H2O + 6 Ferricytochrome c <=> Nitrite + 6 Ferrocytochrome c + 6 H+ (R05712, EC 1.7.2.2). Catalysed by nitrite reductase (cytochrome c-552): nrfA (NYR63_00525).
- (S)-Malate <=> Oxaloacetate. (S)-Malate + Quinone <=> Oxaloacetate + Hydroquinone (R00361, EC 1.1.5.4). Catalysed by malate dehydrogenase (quinone): mqo (NYR63_07915).
- Acetaldehyde <=> Acetate. Acetaldehyde + NAD+ + H2O <=> Acetate + NADH + H+ (R00710, EC 1.2.1.3). Catalysed by aldehyde dehydrogenase (NAD+): NYR63_11070.
- Ethylene glycol <=> Glycolaldehyde. Ethylene glycol + NAD+ <=> Glycolaldehyde + NADH + H+ (R01781, EC 1.1.1.77). Catalysed by lactaldehyde reductase: fucO (NYR63_09120).
- Glycolaldehyde <=> Glycolate. Glycolaldehyde + NAD+ + H2O <=> Glycolate + NADH + H+ (R01333, EC 1.2.1.21). Catalysed by lactaldehyde dehydrogenase / glycolaldehyde dehydrogenase: aldA (NYR63_00275).
- Glycolate <=> Glyoxylate. Glycolate + NAD+ <=> Glyoxylate + NADH + H+ (R00717, EC 1.1.1.29). Catalysed by glycerate dehydrogenase: NYR63_11210.
- Pyruvate <=> Phosphoenolpyruvate. ATP + Pyruvate <=> ADP + Phosphoenolpyruvate (R00200, EC 2.7.1.40). Catalysed by pyruvate kinase: pyk (NYR63_00990).
- Pyruvate <=> Acetyl-CoA. Pyruvate + CoA + NAD+ <=> Acetyl-CoA + CO2 + NADH + H+ (R00209, EC 1.2.1.104). Catalysed by pyruvate dehydrogenase E1 component: aceE (NYR63_04070); dihydrolipoyl dehydrogenase: lpdA (NYR63_04060); pyruvate dehydrogenase E2 component (dihydrolipoyllysine-residue acetyltransferase): aceF (NYR63_04065).
- Pyruvate <=> Acetyl-CoA. Acetyl-CoA + Formate <=> CoA + Pyruvate (R00212, EC 2.3.1.54). Catalysed by formate C-acetyltransferase: pflB (NYR63_01190).
- 2-Oxoglutarate <=> Succinyl-CoA. 2-Oxoglutarate + CoA + NAD+ <=> Succinyl-CoA + CO2 + NADH + H+ (R08549, EC 1.2.1.105). Catalysed by 2-oxoglutarate dehydrogenase E1 component: sucA (NYR63_02525); dihydrolipoyl dehydrogenase: lpdA; 2-oxoglutarate dehydrogenase E2 component (dihydrolipoamide succinyltransferase): odhB (NYR63_02520).
- L-Glutamate <=> L-Glutamyl-tRNA(Glu). tRNA(Glu) + L-Glutamate + ATP <=> L-Glutamyl-tRNA(Glu) + Diphosphate + AMP (R05578, EC 6.1.1.17). Catalysed by glutamyl-tRNA synthetase: gltX (NYR63_06725).
